# C5-Branched dibasic acid metabolism - Curtobacterium sp. YC1
KEGG pathway cuy00660
Organism: Curtobacterium sp. YC1 (Prokaryotes > Bacteria > Actinomycetota > Curtobacterium)
The steps and any description are KEGG's general ones. This genome's genes are matched to them by orthology.
Only part of this genome's gene assignments is listed here.
Class: Metabolism > Carbohydrate metabolism

Reactions
* (R)-2-Methylmalate <=> 2-Methylmaleate. (R)-2-Methylmalate <=> 2-Methylmaleate + H2O (R03896, EC 4.2.1.35). Catalysed by 3-isopropylmalate/(R)-2-methylmalate dehydratase large subunit: leuC (I8920_09720); 3-isopropylmalate/(R)-2-methylmalate dehydratase small subunit: leuD (I8920_09715).
* 2-Methylmaleate <=> D-erythro-3-Methylmalate. 2-Methylmaleate + H2O <=> D-erythro-3-Methylmalate (R03898, EC 4.2.1.35). Catalysed by 3-isopropylmalate/(R)-2-methylmalate dehydratase large subunit: leuC; 3-isopropylmalate/(R)-2-methylmalate dehydratase small subunit: leuD.
* Pyruvate => (S)-2-Acetolactate. (S)-2-Acetolactate + CO2 <=> 2 Pyruvate (R00226, EC 2.2.1.6). Catalysed by acetolactate synthase I/II/III large subunit: I8920_09900; acetolactate synthase I/III small subunit: ilvN (I8920_09895).
* Itaconate <=> Itaconyl-CoA. ATP + Itaconate + CoA <=> ADP + Orthophosphate + Itaconyl-CoA (R02404, EC 6.2.1.5). Catalysed by succinyl-CoA synthetase alpha subunit: sucD (I8920_14145); succinyl-CoA synthetase beta subunit: sucC (I8920_14150).
